A KEGG organism pathway
Organism: Rhodococcus sp. WAY2 (Prokaryotes > Bacteria > Actinomycetota > Rhodococcus)
The steps and any description are KEGG's general ones. This genome's genes are matched to them by orthology.
Only part of this genome's gene assignments is listed here.

[Reactions]
- 7-Methyl-3-oxo-6-octenoyl-CoA => 5-Methylhex-4-enoyl-CoA. 7-Methyl-3-oxo-6-octenoyl-CoA + CoA <=> 5-Methylhex-4-enoyl-CoA + Acetyl-CoA (R08091, EC 2.3.1.16). Catalysed by acetyl-CoA acyltransferase: fadA (GFS60_01008), fadA (GFS60_05950), GFS60_06096, GFS60_07068.
- (2E)-5-Methylhexa-2,4-dienoyl-CoA => 3-Hydroxy-5-methylhex-4-enoyl-CoA. (2E)-5-Methylhexa-2,4-dienoyl-CoA + H2O <=> 3-Hydroxy-5-methylhex-4-enoyl-CoA (R08093, EC 4.2.1.17). Catalysed by enoyl-CoA hydratase: paaF (GFS60_00198), paaF (GFS60_02248); 3-hydroxyacyl-CoA dehydrogenase / enoyl-CoA hydratase / 3-hydroxybutyryl-CoA epimerase: fadB (GFS60_00601), fadB (GFS60_07227).
- 3-Hydroxy-5-methylhex-4-enoyl-CoA => 5-Methyl-3-oxo-4-hexenoyl-CoA. 3-Hydroxy-5-methylhex-4-enoyl-CoA + NAD+ <=> 5-Methyl-3-oxo-4-hexenoyl-CoA + NADH + H+ (R08094, EC 1.1.1.35). Catalysed by 3-hydroxyacyl-CoA dehydrogenase / enoyl-CoA hydratase / 3-hydroxybutyryl-CoA epimerase: fadB.
- 5-Methyl-3-oxo-4-hexenoyl-CoA => 3-Methylcrotonyl-CoA. 5-Methyl-3-oxo-4-hexenoyl-CoA + CoA <=> 3-Methylcrotonyl-CoA + Acetyl-CoA (R08095, EC 2.3.1.16). Catalysed by acetyl-CoA acyltransferase: fadA, GFS60_06096, GFS60_07068.
- cis-2-Methyl-5-isopropylhexa-2,5-dienoyl-CoA => 3-Hydroxy-2,6-dimethyl-5-methylene-heptanoyl-CoA. cis-2-Methyl-5-isopropylhexa-2,5-dienoyl-CoA + H2O <=> 3-Hydroxy-2,6-dimethyl-5-methylene-heptanoyl-CoA (R06411, EC 4.2.1.17). Catalysed by enoyl-CoA hydratase: paaF; 3-hydroxyacyl-CoA dehydrogenase / enoyl-CoA hydratase / 3-hydroxybutyryl-CoA epimerase: fadB.
- trans-2-Methyl-5-isopropylhexa-2,5-dienoyl-CoA => 3-Hydroxy-2,6-dimethyl-5-methylene-heptanoyl-CoA. trans-2-Methyl-5-isopropylhexa-2,5-dienoyl-CoA + H2O <=> 3-Hydroxy-2,6-dimethyl-5-methylene-heptanoyl-CoA (R06412, EC 4.2.1.17). Catalysed by enoyl-CoA hydratase: paaF; 3-hydroxyacyl-CoA dehydrogenase / enoyl-CoA hydratase / 3-hydroxybutyryl-CoA epimerase: fadB.

The pathway described above: Pinene, camphor and geraniol degradation - Rhodococcus sp. WAY2
KEGG pathway rhwy00907
Class: Metabolism > Metabolism of terpenoids and polyketides
